Pathway: Glycolysis / Gluconeogenesis - Synechocystis sp. PCC 6714
KEGG pathway syj00010
Organism: Synechocystis sp. PCC 6714 (Prokaryotes > Bacteria > Cyanobacteriota > Synechocystis)
Projected from a reference pathway through KEGG orthologs, so not all of it need apply to this organism.
Class: Metabolism > Carbohydrate metabolism

Glycolysis (Embden-Meyerhof pathway), glucose => pyruvate (module M00001, complete in this genome):
1) alpha-D-Glucose => alpha-D-Glucose 6-phosphate. ATP + alpha-D-Glucose <=> ADP + alpha-D-Glucose 6-phosphate (R01786, EC 2.7.1.2). Catalysed by glucokinase: glk (D082_26850); glucokinase: xylR (D082_25360).
2) alpha-D-Glucose 6-phosphate <=> D-Fructose 6-phosphate (R13199, EC 5.3.1.9). Catalysed by glucose-6-phosphate isomerase: pgi (D082_29530).
3) D-Fructose 6-phosphate => D-Fructose 1,6-bisphosphate. ATP + D-Fructose 6-phosphate <=> ADP + D-Fructose 1,6-bisphosphate (R00756, EC 2.7.1.11). Catalysed by ATP-dependent phosphofructokinase / diphosphate-dependent phosphofructokinase: pfkA (D082_16980), pfkA (D082_24860).
4) D-Fructose 1,6-bisphosphate <=> Glycerone phosphate + D-Glyceraldehyde 3-phosphate (R01068, EC 4.1.2.13). Catalysed by fructose-bisphosphate aldolase, class I: fda (D082_20570); fructose-bisphosphate aldolase, class II: fbaA (D082_05840).
5) Glycerone phosphate <=> D-Glyceraldehyde 3-phosphate. D-Glyceraldehyde 3-phosphate <=> Glycerone phosphate (R01015, EC 5.3.1.1). Catalysed by triosephosphate isomerase (TIM): tpi (D082_30710).
6) D-Glyceraldehyde 3-phosphate <=> 3-Phospho-D-glyceroyl phosphate. D-Glyceraldehyde 3-phosphate + Orthophosphate + NAD+ <=> 3-Phospho-D-glyceroyl phosphate + NADH + H+ (R01061, EC 1.2.1.12, 1.2.1.59). Catalysed by glyceraldehyde 3-phosphate dehydrogenase (phosphorylating): gap1 (D082_30060); glyceraldehyde-3-phosphate dehydrogenase (NAD(P)+) (phosphorylating): gap2 (D082_08170). Alternatively: D-Glyceraldehyde 3-phosphate + Orthophosphate + NADP+ <=> 3-Phospho-D-glyceroyl phosphate + NADPH + H+ (R01063, EC 1.2.1.59). Catalysed by glyceraldehyde-3-phosphate dehydrogenase (NAD(P)+) (phosphorylating): gap2.
7) 3-Phospho-D-glyceroyl phosphate <=> 3-Phospho-D-glycerate. ATP + 3-Phospho-D-glycerate <=> ADP + 3-Phospho-D-glyceroyl phosphate (R01512, EC 2.7.2.3). Catalysed by phosphoglycerate kinase: pgk (D082_27090).
8) 3-Phospho-D-glycerate <=> 2-Phospho-D-glycerate. 2-Phospho-D-glycerate <=> 3-Phospho-D-glycerate (R01518, EC 5.4.2.12). Catalysed by 2,3-bisphosphoglycerate-independent phosphoglycerate mutase: yibO (D082_29900).
9) 2-Phospho-D-glycerate <=> Phosphoenolpyruvate. 2-Phospho-D-glycerate <=> Phosphoenolpyruvate + H2O (R00658, EC 4.2.1.11). Catalysed by enolase 1/2/3: eno (D082_15840).
10) Phosphoenolpyruvate => Pyruvate. ATP + Pyruvate <=> ADP + Phosphoenolpyruvate (R00200, EC 2.7.1.40). Catalysed by pyruvate kinase: pykF (D082_09340), pykF (D082_33740).

Pyruvate oxidation, pyruvate => acetyl-CoA (module M00307, complete in this genome):
1) Pyruvate + Thiamin diphosphate => 2-(alpha-Hydroxyethyl)thiamine diphosphate. Pyruvate + Thiamin diphosphate <=> 2-(alpha-Hydroxyethyl)thiamine diphosphate + CO2 (R00014, EC 1.2.4.1). Catalysed by pyruvate dehydrogenase E1 component subunit alpha: pdhA (D082_14270); pyruvate dehydrogenase E1 component subunit beta: pdhB (D082_31050).
2) 2-(alpha-Hydroxyethyl)thiamine diphosphate + Enzyme N6-(lipoyl)lysine <=> [Dihydrolipoyllysine-residue acetyltransferase] S-acetyldihydrolipoyllysine + Thiamin diphosphate (R03270, EC 1.2.4.1). Catalysed by pyruvate dehydrogenase E1 component subunit alpha: pdhA; pyruvate dehydrogenase E1 component subunit beta: pdhB.
3) [Dihydrolipoyllysine-residue acetyltransferase] S-acetyldihydrolipoyllysine <=> Acetyl-CoA + Enzyme N6-(dihydrolipoyl)lysine. Acetyl-CoA + Enzyme N6-(dihydrolipoyl)lysine <=> CoA + [Dihydrolipoyllysine-residue acetyltransferase] S-acetyldihydrolipoyllysine (R02569, EC 2.3.1.12). Catalysed by pyruvate dehydrogenase E2 component (dihydrolipoyllysine-residue acetyltransferase): odhB (D082_29870).
- Alternative to steps 1-3: Pyruvate => Acetyl-CoA. Pyruvate + CoA + NAD+ <=> Acetyl-CoA + CO2 + NADH + H+ (R00209, EC 1.2.1.104). Catalysed by pyruvate dehydrogenase E1 component subunit alpha: pdhA; pyruvate dehydrogenase E1 component subunit beta: pdhB; dihydrolipoyl dehydrogenase: phdD (D082_20360); pyruvate dehydrogenase E2 component (dihydrolipoyllysine-residue acetyltransferase): odhB. Alternatively: 2 Reduced ferredoxin + Acetyl-CoA + CO2 + 2 H+ <=> 2 Oxidized ferredoxin + Pyruvate + CoA (R01196, EC 1.2.7.1). Catalysed by pyruvate-ferredoxin/flavodoxin oxidoreductase: nifJ (D082_17020). Alternatively: Pyruvate + CoA + Oxidized flavodoxin <=> Acetyl-CoA + CO2 + Reduced flavodoxin (R10866, EC 1.2.8.1). Catalysed by pyruvate-ferredoxin/flavodoxin oxidoreductase: nifJ.
4) Enzyme N6-(dihydrolipoyl)lysine <=> Enzyme N6-(lipoyl)lysine. Enzyme N6-(dihydrolipoyl)lysine + NAD+ <=> Enzyme N6-(lipoyl)lysine + NADH + H+ (R07618, EC 1.8.1.4). Catalysed by dihydrolipoyl dehydrogenase: phdD.

Further reactions:
- D-Fructose 1,6-bisphosphate => D-Fructose 6-phosphate. D-Fructose 1,6-bisphosphate + H2O <=> D-Fructose 6-phosphate + Orthophosphate (R00762, EC 3.1.3.11). Catalysed by fructose-1,6-bisphosphatase I: fbpII (D082_32800); fructose-1,6-bisphosphatase II / sedoheptulose-1,7-bisphosphatase: fbpI (D082_10870).
- beta-D-Glucose => beta-D-Glucose 6-phosphate. ATP + beta-D-Glucose <=> ADP + beta-D-Glucose 6-phosphate (R01600, EC 2.7.1.2). Catalysed by glucokinase: glk; glucokinase: xylR.
- alpha-D-Glucose 6-phosphate <=> beta-D-Glucose 6-phosphate (R02739, EC 5.3.1.9). Catalysed by glucose-6-phosphate isomerase: pgi.
- alpha-D-Glucose 6-phosphate <=> beta-D-Fructose 6-phosphate (R02740, EC 5.3.1.9). Catalysed by glucose-6-phosphate isomerase: pgi.
- D-Fructose 6-phosphate <=> D-Fructose 1,6-bisphosphate. Diphosphate + D-Fructose 6-phosphate <=> Orthophosphate + D-Fructose 1,6-bisphosphate (R00764, EC 2.7.1.90). Catalysed by ATP-dependent phosphofructokinase / diphosphate-dependent phosphofructokinase: pfkA.
- Pyruvate <=> Phosphoenolpyruvate. ATP + Pyruvate + H2O <=> AMP + Phosphoenolpyruvate + Orthophosphate (R00199, EC 2.7.9.2). Catalysed by pyruvate, water dikinase: ppsA (D082_14210).
- Acetate => Acetyl-CoA. ATP + Acetate + CoA <=> AMP + Diphosphate + Acetyl-CoA (R00235, EC 6.2.1.1). Catalysed by acetyl-CoA synthetase: acs (D082_16520).
- Acetaldehyde <=> Acetate. Acetaldehyde + NAD+ + H2O <=> Acetate + NADH + H+ (R00710, EC 1.2.1.3). Catalysed by aldehyde dehydrogenase (NAD+): gabD (D082_21820).
- Ethanol <=> Acetaldehyde. Ethanol + NADP+ <=> Acetaldehyde + NADPH + H+ (R00746, EC 1.1.1.2). Catalysed by alcohol dehydrogenase (NADP+): D082_20560; alcohol/geraniol dehydrogenase (NADP+): D082_11380.
- D-Glucose 1-phosphate <=> alpha-D-Glucose 6-phosphate (R00959, EC 5.4.2.2). Catalysed by phosphoglucomutase: pgm (D082_30550).

Modules complete in this genome:
- Glycolysis, core module involving three-carbon compounds (M00002)
- Glycolysis (Embden-Meyerhof pathway), glucose => pyruvate (M00001)
- Pyruvate oxidation, pyruvate => acetyl-CoA (M00307)
